One subsystem of model_modified (SysBioChalmers/EnzymeConstrained_humanModels), a genome-scale metabolic model of Homo sapiens: 27 reactions and 27 genes.

reaction | equation | compartment | EC | gene rule | PMID
Prostaglandin-Endoperoxide Synthase | arachidonate + 2 O2 => prostaglandin G2 | endoplasmic reticulum | 1.14.99.1 | PTGS2 or PTGS1 | 4521806, 4776443
Prostaglandin-Endoperoxide Synthase | 2 H+ + prostaglandin G2 => H2O + prostaglandin H2 | endoplasmic reticulum | 1.14.99.1 | PTGS2 or PTGS1 | 4514999
HMR_1313 | prostaglandin H2 => thromboxane A2 | endoplasmic reticulum | 5.3.99.5 | TBXAS1 | 7925341, 11465543
HMR 1321 | H2O + prostaglandin A2 <=> prostaglandin E2 | cytosol | 4.2.1.- | RPP14 or SCARF2 | 10200320, 234423
HMR_1339 | 12(S)-HHT + malonic-dialdehyde <=> prostaglandin H2 | cytosol | 5.3.99.5 | TBXAS1 | 6812567, 6440597, 11097184
HMR_1312 | prostaglandin H2 => prostaglandin E2 | cytosol | 5.3.99.3 | PTGES3 or PTGES2 or PTGES | 10922363
HMR_1347 | 2-arachidonoylglycerol + H2O <=> arachidonate + glycerol + H+ | cytosol | 3.5.1.99 | FAAH | 12023533, 11585048
HMR_1346 | arachidonate + ethanolamine => anandamide + H2O | cytosol | 3.5.1.99 | FAAH | 11585048, 12023533, 12060782
HMR_1350 | 2-arachidonoylglycerol + O2 => 12-hydroperoxyeicosatetraenoate-glyceryl-ester | cytosol | 1.14.99.1 | PTGS2 or PTGS1 | 12244105
HMR_1370 | GSH + prostaglandin A2 <=> S-(PGA2)-glutathione | cytosol | 2.5.1.18 | MGST1 or GSTP1 or MGST2 or GSTT2 or GSTZ1 or GSTT2B or GSTM1 or GSTM3 or MGST3 or PTGES or GSTO1 or GSTM4 or GSTA4 or GSTK1 or GSTM2 | 9755286
HMR_1375 | 15-deoxy-prostaglandin J2 + H2O <=> prostaglandin J2 | cytosol | - | - | 10200320, 8521498, 11786541
HMR 1332 | H2O + prostaglandin J2 <=> prostaglandin D2 | cytosol | - | - | 9755286, 10200320, 11786541, 8521498
(5Z, 13E)- (15S)-9Alpha, 11Alpha, 15-Trihydroxyprosta-5, 13-Dienoate:NADP+ 11-Oxidoreductase | H+ + NADPH + prostaglandin D2 <=> NADP+ + prostaglandin F2alpha | cytosol | 1.1.1.188 | AKR1C3 | -
HMR 1325 | NAD+ + prostaglandin F2alpha => H+ + NADH + prostaglandin H2 | cytosol | 1.1.1.188 | AKR1C3 | -
HMR_1326 | NADP+ + prostaglandin F2alpha => H+ + NADPH + prostaglandin H2 | cytosol | 1.1.1.188 | AKR1C3 | 12543809, 7948008
HMR_1327 | NADP+ + prostaglandin F2alpha => H+ + NADPH + prostaglandin E2 | cytosol | 1.1.1.184, 1.1.1.189 | DHRS4 or CBR1 or CBR3 or AKR1C3 | -
HMR_1367 | GSH + prostaglandin J2 <=> S-(PGJ2)-glutathione | cytosol | 1.1.1.188, 2.5.1.18 | MGST1 or GSTP1 or MGST2 or GSTT2 or GSTZ1 or GSTT2B or GSTM1 or GSTM3 or MGST3 or PTGES or GSTO1 or GSTM4 or GSTA4 or AKR1C3 or GSTK1 or GSTM2 | 9755286
HMR_1379 | delta-12-prostaglandin J2 + GSH <=> S-(9-deoxy-delta9,12-PGD2)-glutathione | cytosol | 2.5.1.18 | MGST1 or GSTP1 or MGST2 or GSTT2 or GSTZ1 or GSTT2B or GSTM1 or GSTM3 or MGST3 or PTGES or GSTO1 or GSTM4 or GSTA4 or GSTK1 or GSTM2 | 9755286
HMR_1382 | H+ + NADPH + S-(9-deoxy-delta9,12-PGD2)-glutathione <=> NADP+ + S-(11-OH-9-deoxy-delta9,12-PGD2)-glutathione | cytosol | 1.1.1.188 | AKR1C3 | 9755286
HMR_1384 | 9-deoxy-delta12-PGD2 + GSH <=> S-(9-deoxy-delta12-PGD2)-glutathione | cytosol | 2.5.1.18 | MGST1 or GSTP1 or MGST2 or GSTT2 or GSTZ1 or GSTT2B or GSTM1 or GSTM3 or MGST3 or PTGES or GSTO1 or GSTM4 or GSTA4 or GSTK1 or GSTM2 | 9755286
HMR_1387 | H+ + NADPH + S-(9-deoxy-delta12-PGD2)-glutathione <=> NADP+ + S-(11-hydroxy-9-deoxy-delta12-PGD2)-glutathione | cytosol | 1.1.1.188 | AKR1C3 | 9755286
Prostaglandin-Endoperoxide Synthase | dihomo-gamma-linolenate + 2 O2 => prostaglandin G1 | cytosol | 1.14.99.1 | PTGS2 or PTGS1 | 9115911, 9732298
HMR_1391 | dihomo-gamma-linolenate + 2 O2 => prostaglandin G1 | endoplasmic reticulum | 1.14.99.1 | PTGS2 or PTGS1 | 9115911, 9732298
HMR_1393 | 2 H+ + prostaglandin G1 <=> H2O + prostaglandin H1 | endoplasmic reticulum | 1.14.99.1 | PTGS2 or PTGS1 | -
HMR_1395 | H2O + prostaglandin A1 <=> prostaglandin E1 | cytosol | 4.2.1.- | RPP14 or SCARF2 | 234423
HMR_1394 | prostaglandin E1 <=> prostaglandin H1 | cytosol | 5.3.99.3 | PTGES3 or PTGES2 or PTGES | 9732298, 9115911
HMR_1398 | GSH + prostaglandin A1 <=> S-(PGA1)-glutathione | cytosol | 2.5.1.18 | MGST1 or GSTP1 or MGST2 or GSTT2 or GSTZ1 or GSTT2B or GSTM1 or GSTM3 or MGST3 or PTGES or GSTO1 or GSTM4 or GSTA4 or GSTK1 or GSTM2 | 9755286

Subsystem: Prostaglandin biosynthesis